# Toluene degradation - Yersinia pseudotuberculosis ATCC 6904
KEGG pathway ypq00623
Organism: Yersinia pseudotuberculosis ATCC 6904 (Prokaryotes > Bacteria > Enterobacteria > Yersinia)
Projected from a reference pathway through KEGG orthologs, so not all of it need apply to this organism.
Class: Metabolism > Xenobiotics biodegradation and metabolism

Reactions
* 3-Chloro-2-methyldienelactone => 3-Chloro-2-methylmaleylacetate. 3-Chloro-2-methyldienelactone + H2O <=> 3-Chloro-2-methylmaleylacetate (R09220, EC 3.1.1.45). Catalysed by carboxymethylenebutenolidase: DJ40_2172.
* 2-Chloro-5-methyl-cis-dienelactone => 2-Chloro-5-methylmaleylacetate. 2-Chloro-5-methyl-cis-dienelactone + H2O <=> 2-Chloro-5-methylmaleylacetate (R09222, EC 3.1.1.45). Catalysed by carboxymethylenebutenolidase: DJ40_2172.
